One subsystem of Model Exported from COBRA Toolbox (emilpaulitz/PCM), a genome-scale metabolic model of an organism or community that the file does not name: 28 reactions and 17 genes.

1. Pyr kinase, EC 2.7.1.40
   Adenosine 5-diphosphate + Phosphoenolpyruvate + H+, proton + 0.00453322 prot_G00325 + 0.00474052 prot_G00918 -> Adenosine 5-triphosphate + Pyruvate  (chloroplast)
   Genes: ATBur_0_1G38820 and ATBur_0_3G32200
   Rhea 18157, 18158; KEGG R00200; MetaNetX MNXR103371

2. ATP:pyruvate,water phosphotransferase, EC 2.7.9.2
   H2O, water + Adenosine 5-triphosphate + Pyruvate + 0.44804 prot_standard -> Adenosine 5-monophosphate + Orthophosphate + Phosphoenolpyruvate + 2 H+, proton  (chloroplast)
   Rhea 11364, 11365; KEGG R00199; MetaNetX MNXR103140
   Note: Evidence and GPR from Uniprot or BRENDA

3. Pyr kinase, EC 2.7.1.40
   Adenosine 5-diphosphate + Phosphoenolpyruvate + H+, proton + 0.00474052 prot_G00918 + 0.00459929 prot_G01517 -> Adenosine 5-triphosphate + Pyruvate  (chloroplast)
   Genes: ATBur_0_3G32200 and ATBur_0_5G51800
   Rhea 18157, 18158; KEGG R00200; MetaNetX MNXR103371

4. ATP:D-fructose-6-phosphate 1-phosphotransferase, EC 2.7.1.11
   Adenosine 5-triphosphate + H+, proton + D-Fructose 6-phosphate + 0.226403 prot_G00442 -> Adenosine 5-diphosphate + Fructose 1,6-bisphosphate  (chloroplast)
   Genes: ATBur_0_2G22030
   Rhea 16109, 16110; KEGG R00756; MetaNetX MNXR145952

5. ATP:3-phospho-D-glycerate 1-phosphotransferase (reversible), EC 2.7.2.3
   Adenosine 5-diphosphate + 3-Phospho-D-glyceroyl phosphate + 0.00435667 prot_G00139 -> Adenosine 5-triphosphate + 3-Phosphoglycerate  (chloroplast)
   Genes: ATBur_0_1G51190
   Rhea 14801, 14802; KEGG R01512; MetaNetX MNXR191159

6. ATP:D-fructose-6-phosphate 1-phosphotransferase, EC 2.7.1.11
   Adenosine 5-triphosphate + H+, proton + D-Fructose 6-phosphate + 0.226306 prot_G01406 -> Adenosine 5-diphosphate + Fructose 1,6-bisphosphate  (chloroplast)
   Genes: ATBur_0_5G60320
   Rhea 16109, 16110; KEGG R00756; MetaNetX MNXR145952

7. ATP:3-phospho-D-glycerate 1-phosphotransferase (reversible), EC 2.7.2.3
   Adenosine 5-diphosphate + 3-Phospho-D-glyceroyl phosphate + 0.00436922 prot_G00693 -> Adenosine 5-triphosphate + 3-Phosphoglycerate  (chloroplast)
   Genes: ATBur_0_3G21650
   Rhea 14801, 14802; KEGG R01512; MetaNetX MNXR191159

8. ATP:3-phospho-D-glycerate 1-phosphotransferase, EC 2.7.2.3
   Adenosine 5-triphosphate + 3-Phosphoglycerate + 0.135432 prot_G00139 -> Adenosine 5-diphosphate + 3-Phospho-D-glyceroyl phosphate  (chloroplast)
   Genes: ATBur_0_1G51190
   Rhea 14801, 14802; KEGG R01512; MetaNetX MNXR191159

9. D-glyceraldehyde-3-phosphate:NAD+ oxidoreductase (phosphorylating) (reversible), EC 1.2.1.12, 1.2.1.59
   NADH + H+, proton + 3-Phospho-D-glyceroyl phosphate + 0.140667 prot_G00108 -> Orthophosphate + Glyceraldehyde 3-phosphate + NAD+  (chloroplast)
   Genes: ATBur_0_1G24940
   Rhea 10300, 10301; KEGG R01061; MetaNetX MNXR191943

10. D-glyceraldehyde-3-phosphate aldose-ketose-isomerase, EC 5.3.1.1
   Glyceraldehyde 3-phosphate + 0.00227297 prot_G00595 -> glycerone phosphate  (chloroplast)
   Genes: ATBur_0_2G20880
   Rhea 18585, 18586; KEGG R01015; MetaNetX MNXR146574

11. D-glyceraldehyde-3-phosphate aldose-ketose-isomerase (reversible), EC 5.3.1.1
   glycerone phosphate + 0.00709671 prot_G00595 -> Glyceraldehyde 3-phosphate  (chloroplast)
   Genes: ATBur_0_2G20880
   Rhea 18585, 18586; KEGG R01015; MetaNetX MNXR146574

12. D-glyceraldehyde-3-phosphate:NAD+ oxidoreductase (phosphorylating), EC 1.2.1.12, 1.2.1.59
   Orthophosphate + Glyceraldehyde 3-phosphate + NAD+ + 0.0862292 prot_G00108 -> NADH + H+, proton + 3-Phospho-D-glyceroyl phosphate  (chloroplast)
   Genes: ATBur_0_1G24940
   Rhea 10300, 10301; KEGG R01061; MetaNetX MNXR191943

13. D-glyceraldehyde-3-phosphate:NAD+ oxidoreductase (phosphorylating) (reversible), EC 1.2.1.12, 1.2.1.59
   NADH + H+, proton + 3-Phospho-D-glyceroyl phosphate + 0.140475 prot_G00114 -> Orthophosphate + Glyceraldehyde 3-phosphate + NAD+  (chloroplast)
   Genes: ATBur_0_1G71390
   Rhea 10300, 10301; KEGG R01061; MetaNetX MNXR191943

14. D-glyceraldehyde-3-phosphate:NAD+ oxidoreductase (phosphorylating), EC 1.2.1.12, 1.2.1.59
   Orthophosphate + Glyceraldehyde 3-phosphate + NAD+ + 0.0861111 prot_G00114 -> NADH + H+, proton + 3-Phospho-D-glyceroyl phosphate  (chloroplast)
   Genes: ATBur_0_1G71390
   Rhea 10300, 10301; KEGG R01061; MetaNetX MNXR191943

15. D-fructose-1,6-bisphosphate D-glyceraldehyde-3-phosphate-lyase (glycerone-phosphate-forming) (reversible), EC 4.1.2.13
   4 H+, proton + glycerone phosphate + Glyceraldehyde 3-phosphate + 1.22417 prot_G00627 -> Fructose 1,6-bisphosphate  (chloroplast)
   Genes: ATBur_0_2G10110
   Rhea 14729, 14730; KEGG R01068; MetaNetX MNXR153519

16. D-Fructose-1,6-bisphosphate 1-phosphohydrolase, EC 3.1.3.11
   H2O, water + Fructose 1,6-bisphosphate + 4.18033 prot_G00668 -> Orthophosphate + 2 H+, proton + D-Fructose 6-phosphate  (chloroplast)
   Genes: ATBur_0_3G49330
   Rhea 11064, 11065; KEGG R00762; MetaNetX MNXR147046

17. D-fructose-1,6-bisphosphate D-glyceraldehyde-3-phosphate-lyase (glycerone-phosphate-forming) (reversible), EC 4.1.2.13
   4 H+, proton + glycerone phosphate + Glyceraldehyde 3-phosphate + 1.24014 prot_G00420 -> Fructose 1,6-bisphosphate  (chloroplast)
   Genes: ATBur_0_2G21050
   Rhea 14729, 14730; KEGG R01068; MetaNetX MNXR153519

18. D-fructose-1,6-bisphosphate D-glyceraldehyde-3-phosphate-lyase (glycerone-phosphate-forming), EC 4.1.2.13
   Fructose 1,6-bisphosphate + 0.151835 prot_G00627 -> 4 H+, proton + glycerone phosphate + Glyceraldehyde 3-phosphate  (chloroplast)
   Genes: ATBur_0_2G10110
   Rhea 14729, 14730; KEGG R01068; MetaNetX MNXR153519

19. D-fructose-1,6-bisphosphate D-glyceraldehyde-3-phosphate-lyase (glycerone-phosphate-forming) (reversible), EC 4.1.2.13
   4 H+, proton + glycerone phosphate + Glyceraldehyde 3-phosphate + 1.24274 prot_G01010 -> Fructose 1,6-bisphosphate  (chloroplast)
   Genes: ATBur_0_4G46120
   Rhea 14729, 14730; KEGG R01068; MetaNetX MNXR153519

20. D-fructose-1,6-bisphosphate D-glyceraldehyde-3-phosphate-lyase (glycerone-phosphate-forming), EC 4.1.2.13
   Fructose 1,6-bisphosphate + 0.153816 prot_G00420 -> 4 H+, proton + glycerone phosphate + Glyceraldehyde 3-phosphate  (chloroplast)
   Genes: ATBur_0_2G21050
   Rhea 14729, 14730; KEGG R01068; MetaNetX MNXR153519

21. D-fructose-1,6-bisphosphate D-glyceraldehyde-3-phosphate-lyase (glycerone-phosphate-forming), EC 4.1.2.13
   Fructose 1,6-bisphosphate + 0.154139 prot_G01010 -> 4 H+, proton + glycerone phosphate + Glyceraldehyde 3-phosphate  (chloroplast)
   Genes: ATBur_0_4G46120
   Rhea 14729, 14730; KEGG R01068; MetaNetX MNXR153519

22. ATP:3-phospho-D-glycerate 1-phosphotransferase, EC 2.7.2.3
   Adenosine 5-triphosphate + 3-Phosphoglycerate + 0.135823 prot_G00693 -> Adenosine 5-diphosphate + 3-Phospho-D-glyceroyl phosphate  (chloroplast)
   Genes: ATBur_0_3G21650
   Rhea 14801, 14802; KEGG R01512; MetaNetX MNXR191159

23. D-phosphoglycerate 2,3-phosphomutase (reversible), EC 5.4.2.11, 5.4.2.12
   3-Phosphoglycerate + 0.0163716 prot_G00174 -> 2-Phosphoglycerate  (chloroplast)
   Genes: ATBur_0_1G30440
   Rhea 15901, 15902; KEGG R01518; MetaNetX MNXR102547

24. 2-phospho-D-glycerate hydro-lyase (phosphoenolpyruvate-forming), EC 4.2.1.11
   2-Phosphoglycerate + 0.0517645 prot_G00348 -> H2O, water + Phosphoenolpyruvate  (chloroplast)
   Genes: ATBur_0_1G66150
   Rhea 10164, 10165; KEGG R00658; MetaNetX MNXR97932

25. 2-phospho-D-glycerate hydro-lyase (phosphoenolpyruvate-forming) (reversible), EC 4.2.1.11
   H2O, water + Phosphoenolpyruvate + 0.349452 prot_G00348 -> 2-Phosphoglycerate  (chloroplast)
   Genes: ATBur_0_1G66150
   Rhea 10164, 10165; KEGG R00658; MetaNetX MNXR97932

26. D-phosphoglycerate 2,3-phosphomutase, EC 5.4.2.11, 5.4.2.12
   2-Phosphoglycerate + 0.00271155 prot_G00174 -> 3-Phosphoglycerate  (chloroplast)
   Genes: ATBur_0_1G30440
   Rhea 15901, 15902; KEGG R01518; MetaNetX MNXR102547

27. D-phosphoglycerate 2,3-phosphomutase (reversible), EC 5.4.2.11, 5.4.2.12
   3-Phosphoglycerate + 0.016358 prot_G00054 -> 2-Phosphoglycerate  (chloroplast)
   Genes: ATBur_0_1G69980
   Rhea 15901, 15902; KEGG R01518; MetaNetX MNXR102547

28. D-phosphoglycerate 2,3-phosphomutase, EC 5.4.2.11, 5.4.2.12
   2-Phosphoglycerate + 0.00270929 prot_G00054 -> 3-Phosphoglycerate  (chloroplast)
   Genes: ATBur_0_1G69980
   Rhea 15901, 15902; KEGG R01518; MetaNetX MNXR102547

Genes: ATBur_0_1G38820, ATBur_0_3G32200, ATBur_0_5G51800, ATBur_0_1G66150, ATBur_0_2G22030, ATBur_0_5G60320, ATBur_0_3G49330, ATBur_0_2G20880, ATBur_0_1G24940, ATBur_0_1G71390, ATBur_0_2G10110, ATBur_0_2G21050, ATBur_0_4G46120, ATBur_0_1G51190, ATBur_0_3G21650, ATBur_0_1G30440, ATBur_0_1G69980

Subsystem: MetaCyc:glycolysis II (from fructose 6-phosphate)